A KEGG organism pathway
Organism: Ligilactobacillus salivarius JCM1046 (Prokaryotes > Bacteria > Bacilli > Ligilactobacillus)
The steps and any description are KEGG's general ones. This genome's genes are matched to them by orthology.

Reactions:
  Nicotinate D-ribonucleotide <=> Deamino-NAD+. ATP + Nicotinate D-ribonucleotide <=> Diphosphate + Deamino-NAD+ (R03005, EC 2.7.7.18). Catalysed by nicotinate-nucleotide adenylyltransferase: nadD (LSJ_0548).
  Deamino-NAD+ => NAD+. ATP + Deamino-NAD+ + Ammonia <=> AMP + Diphosphate + NAD+ (R00189, EC 6.3.1.5). Catalysed by NAD+ synthase: nadE (LSJ_1241c).
  Succinate semialdehyde => Succinate. Succinate semialdehyde + NAD+ + H2O <=> Succinate + NADH + H+ (R00713, EC 1.2.1.16). Catalysed by succinate-semialdehyde dehydrogenase / glutarate-semialdehyde dehydrogenase: LSJ_1287c.
  Succinate semialdehyde => Succinate. Succinate semialdehyde + NADP+ + H2O <=> Succinate + NADPH + H+ (R00714, EC 1.2.1.16, 1.2.1.79). Catalysed by succinate-semialdehyde dehydrogenase / glutarate-semialdehyde dehydrogenase: LSJ_1287c.
  Nicotinate D-ribonucleotide <=> Nicotinate. Nicotinate D-ribonucleotide + Diphosphate + ADP + Orthophosphate <=> Nicotinate + 5-Phospho-alpha-D-ribose 1-diphosphate + ATP + H2O + H+ (R01724, EC 6.3.4.21). Catalysed by nicotinate phosphoribosyltransferase: pncB (LSJ_1242c).
  Nicotinamide D-ribonucleotide <=> NAD+. ATP + Nicotinamide D-ribonucleotide <=> Diphosphate + NAD+ (R00137, EC 2.7.7.18). Catalysed by nicotinate-nucleotide adenylyltransferase: nadD.
  NAD+ => NADP+. ATP + NAD+ <=> ADP + NADP+ (R00104, EC 2.7.1.23). Catalysed by NAD+ kinase: LSJ_1293c.
  NAD+ => Nicotinamide. NAD+ + Histone N6-acetyl-L-lysine + H2O <=> Nicotinamide + Histone-L-lysine + O-Acetyl-ADP-ribose + H+ (R10633, EC 2.3.1.286). Catalysed by NAD-dependent protein deacetylase/lipoamidase: LSJ_0248.
  NAD+ => Nicotinamide. NAD+ + Protein N6-acetyl-L-lysine + H2O <=> Nicotinamide + Protein lysine + O-Acetyl-ADP-ribose + H+ (R10634, EC 2.3.1.286). Catalysed by NAD-dependent protein deacetylase/lipoamidase: LSJ_0248.

Compounds on the reference map, across all species:
NAD+; NADP+; Pyruvate; Succinate; L-Aspartate; Glycerone phosphate; Fumarate; Nicotinamide; Propanoate; Succinate semialdehyde; Nicotinate; 4-Aminobutanoate; Nicotinamide D-ribonucleotide; Nicotine; Deamino-NAD+; 2,3-Dimethylmaleate; 6-Hydroxynicotinate; (S)-6-Hydroxynicotine; 2,5-Dihydroxypyridine; Nicotinate D-ribonucleotide; 6-Hydroxypseudooxynicotine; Maleic acid; Maleamate; Methylitaconate; 1-Methylnicotinamide; 2-Methyleneglutarate; (R)-6-Hydroxynicotine; 2,6-Dihydroxypyridine; Nicotinamide-beta-riboside; 2,3,6-Trihydroxypyridine; (2R,3S)-2,3-Dimethylmalate; Quinolinate; 6-Oxo-1,4,5,6-tetrahydronicotinate; Nicotinurate; Iminoaspartate; Nicotinate D-ribonucleoside; N1-Methyl-2-pyridone-5-carboxamide; N1-Methyl-4-pyridone-5-carboxamide; 1-Methylpyrrolinium; 2,6-Dihydroxynicotinate; 2,6-Dihydroxypseudooxynicotine; 4-Methylaminobutyrate; 2,6-Dihydroxy-N-methylmyosmine; Blue pigment; 2-Formylglutarate; (R)-Nicotine; (S)-2-(Hydroxymethyl)glutarate; N-Formylmaleamic acid; 4-Oxo-1-(3-pyridyl)-1-butanone; 3-Succinoylpyridine; 6-Hydroxy-3-succinoylpyridine; Pseudooxynicotine; 3,3'-Bipyridine-2,2',5,5',6,6'-hexol; 5-(N-Methyl-4,5-dihydro-1H-pyrrol-2-yl)pyridin-2-ol; N-Methylmyosmine

Name of this pathway: Nicotinate and nicotinamide metabolism - Ligilactobacillus salivarius JCM1046
KEGG pathway lsj00760
Class: Metabolism > Metabolism of cofactors and vitamins

Related pathways:
  Citrate cycle (TCA cycle); Alanine, aspartate and glutamate metabolism; Pyruvate metabolism; C5-Branched dibasic acid metabolism
